A KEGG organism pathway
Organism: Chlamydia trachomatis L2b/Canada1 (Prokaryotes > Bacteria > Chlamydiota > Chlamydia)
Genes are placed on KEGG's reference pathway by orthology. The organism may not use every step.

[Reaction sequence 1]
1. ADP => dADP. dADP + Thioredoxin disulfide + H2O <=> Thioredoxin + ADP (R02017, EC 1.17.4.1). Catalysed by ribonucleoside-diphosphate reductase alpha chain: L2BCAN1_00882; ribonucleoside-diphosphate reductase beta chain: L2BCAN1_00883.
2. dADP <=> dATP. ATP + dADP <=> ADP + dATP (R01137, EC 2.7.4.6). Catalysed by nucleoside-diphosphate kinase: L2BCAN1_00526.
3. New starting compound: GDP => dGDP. dGDP + Thioredoxin disulfide + H2O <=> GDP + Thioredoxin (R02019, EC 1.17.4.1). Catalysed by ribonucleoside-diphosphate reductase alpha chain: L2BCAN1_00882; ribonucleoside-diphosphate reductase beta chain: L2BCAN1_00883.
4. dGDP <=> dGTP. ATP + dGDP <=> ADP + dGTP (R01857, EC 2.7.4.6). Catalysed by nucleoside-diphosphate kinase: L2BCAN1_00526.
5. New starting compound: CDP => dCDP. dCDP + Thioredoxin disulfide + H2O <=> Thioredoxin + CDP (R02024, EC 1.17.4.1). Catalysed by ribonucleoside-diphosphate reductase alpha chain: L2BCAN1_00882; ribonucleoside-diphosphate reductase beta chain: L2BCAN1_00883.
6. dCDP => dCTP. ATP + dCDP <=> ADP + dCTP (R02326, EC 2.7.4.6). Catalysed by nucleoside-diphosphate kinase: L2BCAN1_00526.
7. New starting compound: UDP => dUDP. dUDP + Thioredoxin disulfide + H2O <=> Thioredoxin + UDP (R02018, EC 1.17.4.1). Catalysed by ribonucleoside-diphosphate reductase alpha chain: L2BCAN1_00882; ribonucleoside-diphosphate reductase beta chain: L2BCAN1_00883.
8. dUDP => dUTP. ATP + dUDP <=> ADP + dUTP (R02331, EC 2.7.4.6). Catalysed by nucleoside-diphosphate kinase: L2BCAN1_00526.

[Reaction sequence 2 (genes listed for only part of it)]
1. AMP => IMP. Reaction R00181. No gene is listed for this step.
2. IMP => Inosine. IMP + H2O <=> Inosine + Orthophosphate (R01126, EC 3.1.3.5). Catalysed by 5'/3'-nucleotidase: L2BCAN1_00223.
3. From the substrate of step 1: AMP => Adenosine. AMP + H2O <=> Adenosine + Orthophosphate (R00183, EC 3.1.3.5). Catalysed by 5'/3'-nucleotidase: L2BCAN1_00223.
4. Adenosine => Inosine. Adenosine + H2O <=> Inosine + Ammonia (R01560, EC 3.5.4.4). Catalysed by purine-nucleoside/S-methyl-5'-thioadenosine phosphorylase / adenosine deaminase: L2BCAN1_00058.
5. Inosine <=> Hypoxanthine. Inosine + Orthophosphate <=> Hypoxanthine + alpha-D-Ribose 1-phosphate (R01863, EC 2.4.2.1). Catalysed by purine-nucleoside/S-methyl-5'-thioadenosine phosphorylase / adenosine deaminase: L2BCAN1_00058.
6. Hypoxanthine => Xanthine. Reaction R01768 or R01769. No gene is listed for this step.
7. Xanthine => Urate. Reaction R02103 or R02107. No gene is listed for this step.

[Reaction sequence 3 (genes listed for only part of it)]
1. IMP => N6-(1,2-Dicarboxyethyl)-AMP. Reaction R01135. No gene is listed for this step.
2. N6-(1,2-Dicarboxyethyl)-AMP => AMP. Reaction R01083. No gene is listed for this step.
3. AMP <=> ADP. ATP + AMP <=> 2 ADP (R00127, EC 2.7.4.3). Catalysed by adenylate kinase: L2BCAN1_00131.
4. ADP <=> ATP. ATP + NDP <=> ADP + Nucleoside triphosphate (R00331, EC 2.7.4.6). Catalysed by nucleoside-diphosphate kinase: L2BCAN1_00526.

[Reaction sequence 4 (genes listed for only part of it)]
1. IMP => Xanthosine 5'-phosphate. Reaction R01130. No gene is listed for this step.
2. Xanthosine 5'-phosphate => GMP. Reaction R01230 or R01231. No gene is listed for this step.
3. GMP <=> GDP. ATP + GMP <=> ADP + GDP (R00332, EC 2.7.4.8). Catalysed by guanylate kinase: L2BCAN1_00032.
4. GDP <=> GTP. ATP + GDP <=> ADP + GTP (R00330, EC 2.7.4.6). Catalysed by nucleoside-diphosphate kinase: L2BCAN1_00526.

[Reaction sequence 5 (genes listed for only part of it)]
1. GMP => Guanosine. GMP + H2O <=> Guanosine + Orthophosphate (R01227, EC 3.1.3.5). Catalysed by 5'/3'-nucleotidase: L2BCAN1_00223.
2. Guanosine <=> Guanine. Guanosine + Orthophosphate <=> Guanine + alpha-D-Ribose 1-phosphate (R02147, EC 2.4.2.1). Catalysed by purine-nucleoside/S-methyl-5'-thioadenosine phosphorylase / adenosine deaminase: L2BCAN1_00058.
3. Guanine => Xanthine. Reaction R01676. No gene is listed for this step.
4. Xanthine => Urate. Reaction R02103 or R02107. No gene is listed for this step.

[Further reactions]
* AMP => Adenine. AMP + H2O <=> Adenine + D-Ribose 5-phosphate (R00182, EC 3.2.2.4). Catalysed by AMP nucleosidase: L2BCAN1_00800.
* dAMP <=> dADP. ATP + dAMP <=> ADP + dADP (R01547, EC 2.7.4.3). Catalysed by adenylate kinase: L2BCAN1_00131.
* dAMP <=> Deoxyadenosine. dAMP + H2O <=> Deoxyadenosine + Orthophosphate (R02088, EC 3.1.3.5). Catalysed by 5'/3'-nucleotidase: L2BCAN1_00223.
* Adenosine <=> Adenine. Adenosine + Orthophosphate <=> Adenine + alpha-D-Ribose 1-phosphate (R01561, EC 2.4.2.1). Catalysed by purine-nucleoside/S-methyl-5'-thioadenosine phosphorylase / adenosine deaminase: L2BCAN1_00058.
* Xanthosine 5'-phosphate => Xanthosine. Xanthosine 5'-phosphate + H2O <=> Xanthosine + Orthophosphate (R02719, EC 3.1.3.5). Catalysed by 5'/3'-nucleotidase: L2BCAN1_00223.
* dGTP => dGMP. dGTP + H2O <=> dGMP + Diphosphate (R01855, EC 3.6.1.-). Catalysed by XTP/dITP diphosphohydrolase: L2BCAN1_00636.
* dGMP <=> Deoxyguanosine. dGMP + H2O <=> Deoxyguanosine + Orthophosphate (R01968, EC 3.1.3.5). Catalysed by 5'/3'-nucleotidase: L2BCAN1_00223.
* dGMP <=> dGDP. ATP + dGMP <=> ADP + dGDP (R02090, EC 2.7.4.8). Catalysed by guanylate kinase: L2BCAN1_00032.
* dZMP => dZDP. dZMP + ATP <=> dZDP + ADP (R12852, EC 2.7.4.8). Catalysed by guanylate kinase: L2BCAN1_00032.
* dZDP => dZTP. dZDP + ATP <=> dZTP + ADP (R12853, EC 2.7.4.6). Catalysed by nucleoside-diphosphate kinase: L2BCAN1_00526.
* IDP <=> ITP. ATP + IDP <=> ADP + ITP (R00722, EC 2.7.4.6). Catalysed by nucleoside-diphosphate kinase: L2BCAN1_00526.
* ITP => IMP. ITP + H2O <=> IMP + Diphosphate (R00720, EC 3.6.1.66). Catalysed by XTP/dITP diphosphohydrolase: L2BCAN1_00636.
* XTP => Xanthosine 5'-phosphate. XTP + H2O <=> Xanthosine 5'-phosphate + Diphosphate (R02720, EC 3.6.1.66). Catalysed by XTP/dITP diphosphohydrolase: L2BCAN1_00636.
* dIDP <=> dITP. ATP + dIDP <=> ADP + dITP (R03530, EC 2.7.4.6). Catalysed by nucleoside-diphosphate kinase: L2BCAN1_00526.
* dITP => 2'-Deoxyinosine 5'-phosphate. dITP + H2O <=> 2'-Deoxyinosine 5'-phosphate + Diphosphate (R03531, EC 3.6.1.66). Catalysed by XTP/dITP diphosphohydrolase: L2BCAN1_00636.
* 3'-AMP => Adenosine. 3'-AMP + H2O <=> Adenosine + Orthophosphate (R01562, EC 3.1.3.6). Catalysed by 5'/3'-nucleotidase: L2BCAN1_00223.
* Guanosine 3'-phosphate => Guanosine. Guanosine 3'-phosphate + H2O <=> Guanosine + Orthophosphate (R02148, EC 3.1.3.6). Catalysed by 5'/3'-nucleotidase: L2BCAN1_00223.

This pathway is Purine metabolism - Chlamydia trachomatis L2b/Canada1.
KEGG pathway ctlc00230
Class: Metabolism > Nucleotide metabolism

[Modules complete in this genome]
* Deoxyribonucleotide biosynthesis, ADP/GDP/CDP/UDP => dATP/dGTP/dCTP/dUTP (M00053)
